Pathway: Metabolic pathways - Erwinia pyrifoliae DSM 12163 (part 1 of 8)
KEGG pathway epr01100
Organism: Erwinia pyrifoliae DSM 12163 (Prokaryotes > Bacteria > Enterobacteria > Erwinia)
Derived from the reference map by orthology, which does not show that the pathway is active here.
Class: Pathway map

Fatty acid biosynthesis, elongation (module M00083, complete in this genome)
(1) Acetyl-[acyl-carrier protein] + Malonyl-[acyl-carrier protein] <=> Acetoacetyl-[acp]. Acetyl-[acyl-carrier protein] + Malonyl-[acyl-carrier protein] <=> Acetoacetyl-[acp] + CO2 + Acyl-carrier protein (R04355, EC 2.3.1.179, 2.3.1.41). Catalysed by 3-oxoacyl-[acyl-carrier-protein] synthase I: fabB (EPYR_01292); 3-oxoacyl-[acyl-carrier-protein] synthase II: fabF (EPYR_02310).
(2) Acetoacetyl-[acp] <=> (3R)-3-Hydroxybutanoyl-[acyl-carrier protein]. (3R)-3-Hydroxybutanoyl-[acyl-carrier protein] + NADP+ <=> Acetoacetyl-[acp] + NADPH + H+ (R04533, EC 1.1.1.100). Catalysed by 3-oxoacyl-[acyl-carrier protein] reductase: fabG (EPYR_02312).
(3) (3R)-3-Hydroxybutanoyl-[acyl-carrier protein] <=> But-2-enoyl-[acyl-carrier protein]. (3R)-3-Hydroxybutanoyl-[acyl-carrier protein] <=> But-2-enoyl-[acyl-carrier protein] + H2O (R04428, EC 4.2.1.59). Catalysed by 3-hydroxyacyl-[acyl-carrier protein] dehydratase / trans-2-decenoyl-[acyl-carrier protein] isomerase: fabA (EPYR_02415); 3-hydroxyacyl-[acyl-carrier-protein] dehydratase: fabZ (EPYR_00929).
(4) But-2-enoyl-[acyl-carrier protein] <=> Butyryl-[acp]. Butyryl-[acp] + NAD+ <=> But-2-enoyl-[acyl-carrier protein] + NADH + H+ (R04429, EC 1.3.1.9). Catalysed by enoyl-[acyl-carrier protein] reductase / trans-2-enoyl-CoA reductase (NAD+): EPYR_01973.
(5) Butyryl-[acp] + Malonyl-[acyl-carrier protein] <=> 3-Oxohexanoyl-[acp]. Butyryl-[acp] + Malonyl-[acyl-carrier protein] <=> 3-Oxohexanoyl-[acp] + CO2 + Acyl-carrier protein (R04952, EC 2.3.1.179, 2.3.1.41). Catalysed by 3-oxoacyl-[acyl-carrier-protein] synthase I: fabB; 3-oxoacyl-[acyl-carrier-protein] synthase II: fabF.
(6) 3-Oxohexanoyl-[acp] <=> (3R)-3-Hydroxyhexanoyl-[acyl-carrier protein]. (3R)-3-Hydroxyhexanoyl-[acyl-carrier protein] + NADP+ <=> 3-Oxohexanoyl-[acp] + NADPH + H+ (R04953, EC 1.1.1.100). Catalysed by 3-oxoacyl-[acyl-carrier protein] reductase: fabG.
(7) (3R)-3-Hydroxyhexanoyl-[acyl-carrier protein] <=> trans-Hex-2-enoyl-[acp]. (3R)-3-Hydroxyhexanoyl-[acyl-carrier protein] <=> trans-Hex-2-enoyl-[acp] + H2O (R04954, EC 4.2.1.59). Catalysed by 3-hydroxyacyl-[acyl-carrier protein] dehydratase / trans-2-decenoyl-[acyl-carrier protein] isomerase: fabA; 3-hydroxyacyl-[acyl-carrier-protein] dehydratase: fabZ.
(8) trans-Hex-2-enoyl-[acp] <=> Hexanoyl-[acp]. Hexanoyl-[acp] + NAD+ <=> trans-Hex-2-enoyl-[acp] + NADH + H+ (R04955, EC 1.3.1.9). Catalysed by enoyl-[acyl-carrier protein] reductase / trans-2-enoyl-CoA reductase (NAD+): EPYR_01973.
(9) Hexanoyl-[acp] + Malonyl-[acyl-carrier protein] <=> 3-Oxooctanoyl-[acp]. Hexanoyl-[acp] + Malonyl-[acyl-carrier protein] <=> 3-Oxooctanoyl-[acp] + CO2 + Acyl-carrier protein (R04957, EC 2.3.1.179, 2.3.1.41). Catalysed by 3-oxoacyl-[acyl-carrier-protein] synthase I: fabB; 3-oxoacyl-[acyl-carrier-protein] synthase II: fabF.
(10) 3-Oxooctanoyl-[acp] <=> (3R)-3-Hydroxyoctanoyl-[acyl-carrier protein]. (3R)-3-Hydroxyoctanoyl-[acyl-carrier protein] + NADP+ <=> 3-Oxooctanoyl-[acp] + NADPH + H+ (R04536, EC 1.1.1.100). Catalysed by 3-oxoacyl-[acyl-carrier protein] reductase: fabG.
(11) (3R)-3-Hydroxyoctanoyl-[acyl-carrier protein] <=> trans-Oct-2-enoyl-[acp]. (3R)-3-Hydroxyoctanoyl-[acyl-carrier protein] <=> trans-Oct-2-enoyl-[acp] + H2O (R04537, EC 4.2.1.59). Catalysed by 3-hydroxyacyl-[acyl-carrier protein] dehydratase / trans-2-decenoyl-[acyl-carrier protein] isomerase: fabA; 3-hydroxyacyl-[acyl-carrier-protein] dehydratase: fabZ.
(12) trans-Oct-2-enoyl-[acp] <=> Octanoyl-[acp]. Octanoyl-[acp] + NAD+ <=> trans-Oct-2-enoyl-[acp] + NADH + H+ (R04958, EC 1.3.1.9). Catalysed by enoyl-[acyl-carrier protein] reductase / trans-2-enoyl-CoA reductase (NAD+): EPYR_01973.
(13) Octanoyl-[acp] + Malonyl-[acyl-carrier protein] <=> 3-Oxodecanoyl-[acp]. Octanoyl-[acp] + Malonyl-[acyl-carrier protein] <=> 3-Oxodecanoyl-[acp] + CO2 + Acyl-carrier protein (R04960, EC 2.3.1.179, 2.3.1.41). Catalysed by 3-oxoacyl-[acyl-carrier-protein] synthase I: fabB; 3-oxoacyl-[acyl-carrier-protein] synthase II: fabF.
(14) 3-Oxodecanoyl-[acp] <=> (3R)-3-Hydroxydecanoyl-[acyl-carrier protein]. (3R)-3-Hydroxydecanoyl-[acyl-carrier protein] + NADP+ <=> 3-Oxodecanoyl-[acp] + NADPH (R04534, EC 1.1.1.100). Catalysed by 3-oxoacyl-[acyl-carrier protein] reductase: fabG.
(15) (3R)-3-Hydroxydecanoyl-[acyl-carrier protein] <=> trans-Dec-2-enoyl-[acp]. (3R)-3-Hydroxydecanoyl-[acyl-carrier protein] <=> trans-Dec-2-enoyl-[acp] + H2O (R04535, EC 4.2.1.59). Catalysed by 3-hydroxyacyl-[acyl-carrier protein] dehydratase / trans-2-decenoyl-[acyl-carrier protein] isomerase: fabA; 3-hydroxyacyl-[acyl-carrier-protein] dehydratase: fabZ.
(16) trans-Dec-2-enoyl-[acp] <=> Decanoyl-[acp]. Decanoyl-[acp] + NAD+ <=> trans-Dec-2-enoyl-[acp] + NADH + H+ (R04961, EC 1.3.1.9). Catalysed by enoyl-[acyl-carrier protein] reductase / trans-2-enoyl-CoA reductase (NAD+): EPYR_01973.
(17) Decanoyl-[acp] + Malonyl-[acyl-carrier protein] <=> 3-Oxododecanoyl-[acp]. Decanoyl-[acp] + Malonyl-[acyl-carrier protein] <=> 3-Oxododecanoyl-[acp] + CO2 + Acyl-carrier protein (R04963, EC 2.3.1.179, 2.3.1.41). Catalysed by 3-oxoacyl-[acyl-carrier-protein] synthase I: fabB; 3-oxoacyl-[acyl-carrier-protein] synthase II: fabF.
(18) 3-Oxododecanoyl-[acp] <=> (3R)-3-Hydroxydodecanoyl-[acyl-carrier protein]. (3R)-3-Hydroxydodecanoyl-[acyl-carrier protein] + NADP+ <=> 3-Oxododecanoyl-[acp] + NADPH + H+ (R04964, EC 1.1.1.100). Catalysed by 3-oxoacyl-[acyl-carrier protein] reductase: fabG.
(19) (3R)-3-Hydroxydodecanoyl-[acyl-carrier protein] <=> trans-Dodec-2-enoyl-[acp]. (3R)-3-Hydroxydodecanoyl-[acyl-carrier protein] <=> trans-Dodec-2-enoyl-[acp] + H2O (R04965, EC 4.2.1.59). Catalysed by 3-hydroxyacyl-[acyl-carrier protein] dehydratase / trans-2-decenoyl-[acyl-carrier protein] isomerase: fabA; 3-hydroxyacyl-[acyl-carrier-protein] dehydratase: fabZ.
(20) trans-Dodec-2-enoyl-[acp] <=> Dodecanoyl-[acyl-carrier protein]. Dodecanoyl-[acyl-carrier protein] + NAD+ <=> trans-Dodec-2-enoyl-[acp] + NADH + H+ (R04724, EC 1.3.1.9). Catalysed by enoyl-[acyl-carrier protein] reductase / trans-2-enoyl-CoA reductase (NAD+): EPYR_01973.
(21) Dodecanoyl-[acyl-carrier protein] + Malonyl-[acyl-carrier protein] <=> 3-Oxotetradecanoyl-[acp]. Dodecanoyl-[acyl-carrier protein] + Malonyl-[acyl-carrier protein] <=> 3-Oxotetradecanoyl-[acp] + CO2 + Acyl-carrier protein (R04726, EC 2.3.1.179, 2.3.1.41). Catalysed by 3-oxoacyl-[acyl-carrier-protein] synthase I: fabB; 3-oxoacyl-[acyl-carrier-protein] synthase II: fabF.
(22) 3-Oxotetradecanoyl-[acp] <=> (3R)-3-Hydroxytetradecanoyl-[acyl-carrier protein]. (3R)-3-Hydroxytetradecanoyl-[acyl-carrier protein] + NADP+ <=> 3-Oxotetradecanoyl-[acp] + NADPH + H+ (R04566, EC 1.1.1.100). Catalysed by 3-oxoacyl-[acyl-carrier protein] reductase: fabG.
(23) (3R)-3-Hydroxytetradecanoyl-[acyl-carrier protein] <=> trans-Tetradec-2-enoyl-[acp]. (3R)-3-Hydroxytetradecanoyl-[acyl-carrier protein] <=> trans-Tetradec-2-enoyl-[acp] + H2O (R04568, EC 4.2.1.59). Catalysed by 3-hydroxyacyl-[acyl-carrier protein] dehydratase / trans-2-decenoyl-[acyl-carrier protein] isomerase: fabA; 3-hydroxyacyl-[acyl-carrier-protein] dehydratase: fabZ.
(24) trans-Tetradec-2-enoyl-[acp] <=> Tetradecanoyl-[acp]. Tetradecanoyl-[acp] + NAD+ <=> trans-Tetradec-2-enoyl-[acp] + NADH + H+ (R04966, EC 1.3.1.9). Catalysed by enoyl-[acyl-carrier protein] reductase / trans-2-enoyl-CoA reductase (NAD+): EPYR_01973.
(25) Tetradecanoyl-[acp] + Malonyl-[acyl-carrier protein] <=> 3-Oxohexadecanoyl-[acp]. Tetradecanoyl-[acp] + Malonyl-[acyl-carrier protein] <=> 3-Oxohexadecanoyl-[acp] + CO2 + Acyl-carrier protein (R04968, EC 2.3.1.179, 2.3.1.41). Catalysed by 3-oxoacyl-[acyl-carrier-protein] synthase I: fabB; 3-oxoacyl-[acyl-carrier-protein] synthase II: fabF.
(26) 3-Oxohexadecanoyl-[acp] <=> (3R)-3-Hydroxypalmitoyl-[acyl-carrier protein]. (3R)-3-Hydroxypalmitoyl-[acyl-carrier protein] + NADP+ <=> 3-Oxohexadecanoyl-[acp] + NADPH + H+ (R04543, EC 1.1.1.100). Catalysed by 3-oxoacyl-[acyl-carrier protein] reductase: fabG.
(27) (3R)-3-Hydroxypalmitoyl-[acyl-carrier protein] <=> trans-Hexadec-2-enoyl-[acp]. (3R)-3-Hydroxypalmitoyl-[acyl-carrier protein] <=> trans-Hexadec-2-enoyl-[acp] + H2O (R04544, EC 4.2.1.59). Catalysed by 3-hydroxyacyl-[acyl-carrier protein] dehydratase / trans-2-decenoyl-[acyl-carrier protein] isomerase: fabA; 3-hydroxyacyl-[acyl-carrier-protein] dehydratase: fabZ.
(28) trans-Hexadec-2-enoyl-[acp] <=> Hexadecanoyl-[acp]. Hexadecanoyl-[acp] + NAD+ <=> trans-Hexadec-2-enoyl-[acp] + NADH + H+ (R04969, EC 1.3.1.9). Catalysed by enoyl-[acyl-carrier protein] reductase / trans-2-enoyl-CoA reductase (NAD+): EPYR_01973.

beta-Oxidation (module M00087, complete in this genome)
(1) Palmitoyl-CoA <=> trans-Hexadec-2-enoyl-CoA. Palmitoyl-CoA + FAD <=> trans-Hexadec-2-enoyl-CoA + FADH2 (R01279, EC 1.3.99.-). Catalysed by acyl-CoA dehydrogenase: yafH (EPYR_02963).
(2) trans-Hexadec-2-enoyl-CoA <=> (S)-3-Hydroxyhexadecanoyl-CoA. (S)-3-Hydroxyhexadecanoyl-CoA <=> trans-Hexadec-2-enoyl-CoA + H2O (R04738, EC 4.2.1.17). Catalysed by 3-hydroxyacyl-CoA dehydrogenase / enoyl-CoA hydratase / 3-hydroxybutyryl-CoA epimerase: fadJ (EPYR_01280); 3-hydroxyacyl-CoA dehydrogenase / enoyl-CoA hydratase / 3-hydroxybutyryl-CoA epimerase / enoyl-CoA isomerase: fadB (EPYR_00243).
(3) (S)-3-Hydroxyhexadecanoyl-CoA <=> 3-Oxopalmitoyl-CoA. (S)-3-Hydroxyhexadecanoyl-CoA + NAD+ <=> 3-Oxopalmitoyl-CoA + NADH + H+ (R04737, EC 1.1.1.35). Catalysed by 3-hydroxyacyl-CoA dehydrogenase / enoyl-CoA hydratase / 3-hydroxybutyryl-CoA epimerase: fadJ; 3-hydroxyacyl-CoA dehydrogenase / enoyl-CoA hydratase / 3-hydroxybutyryl-CoA epimerase / enoyl-CoA isomerase: fadB.
(4) 3-Oxopalmitoyl-CoA <=> Tetradecanoyl-CoA + Acetyl-CoA. Tetradecanoyl-CoA + Acetyl-CoA <=> CoA + 3-Oxopalmitoyl-CoA (R03991, EC 2.3.1.16). Catalysed by acetyl-CoA acyltransferase: fadA (EPYR_00242), fadI (EPYR_01279).
(5) Tetradecanoyl-CoA <=> trans-Tetradec-2-enoyl-CoA. Tetradecanoyl-CoA + FAD <=> trans-Tetradec-2-enoyl-CoA + FADH2 (R03990, EC 1.3.99.-). Catalysed by acyl-CoA dehydrogenase: yafH.
(6) trans-Tetradec-2-enoyl-CoA <=> (S)-3-Hydroxytetradecanoyl-CoA. (S)-3-Hydroxytetradecanoyl-CoA <=> trans-Tetradec-2-enoyl-CoA + H2O (R04740, EC 4.2.1.17). Catalysed by 3-hydroxyacyl-CoA dehydrogenase / enoyl-CoA hydratase / 3-hydroxybutyryl-CoA epimerase: fadJ; 3-hydroxyacyl-CoA dehydrogenase / enoyl-CoA hydratase / 3-hydroxybutyryl-CoA epimerase / enoyl-CoA isomerase: fadB.
(7) (S)-3-Hydroxytetradecanoyl-CoA <=> 3-Oxotetradecanoyl-CoA. (S)-3-Hydroxytetradecanoyl-CoA + NAD+ <=> 3-Oxotetradecanoyl-CoA + NADH (R04739, EC 1.1.1.35). Catalysed by 3-hydroxyacyl-CoA dehydrogenase / enoyl-CoA hydratase / 3-hydroxybutyryl-CoA epimerase: fadJ; 3-hydroxyacyl-CoA dehydrogenase / enoyl-CoA hydratase / 3-hydroxybutyryl-CoA epimerase / enoyl-CoA isomerase: fadB.
(8) 3-Oxotetradecanoyl-CoA <=> Lauroyl-CoA + Acetyl-CoA. Lauroyl-CoA + Acetyl-CoA <=> CoA + 3-Oxotetradecanoyl-CoA (R03858, EC 2.3.1.16). Catalysed by acetyl-CoA acyltransferase: fadA, fadI.
(9) Lauroyl-CoA <=> 2-trans-Dodecenoyl-CoA. Lauroyl-CoA + FAD <=> 2-trans-Dodecenoyl-CoA + FADH2 (R03857, EC 1.3.99.-). Catalysed by acyl-CoA dehydrogenase: yafH.
(10) 2-trans-Dodecenoyl-CoA <=> (S)-3-Hydroxydodecanoyl-CoA. (S)-3-Hydroxydodecanoyl-CoA <=> 2-trans-Dodecenoyl-CoA + H2O (R04170, EC 4.2.1.17). Catalysed by 3-hydroxyacyl-CoA dehydrogenase / enoyl-CoA hydratase / 3-hydroxybutyryl-CoA epimerase: fadJ; 3-hydroxyacyl-CoA dehydrogenase / enoyl-CoA hydratase / 3-hydroxybutyryl-CoA epimerase / enoyl-CoA isomerase: fadB.
(11) (S)-3-Hydroxydodecanoyl-CoA <=> 3-Oxododecanoyl-CoA. (S)-3-Hydroxydodecanoyl-CoA + NAD+ <=> 3-Oxododecanoyl-CoA + NADH + H+ (R04741, EC 1.1.1.35). Catalysed by 3-hydroxyacyl-CoA dehydrogenase / enoyl-CoA hydratase / 3-hydroxybutyryl-CoA epimerase: fadJ; 3-hydroxyacyl-CoA dehydrogenase / enoyl-CoA hydratase / 3-hydroxybutyryl-CoA epimerase / enoyl-CoA isomerase: fadB.
(12) 3-Oxododecanoyl-CoA <=> Decanoyl-CoA + Acetyl-CoA. Decanoyl-CoA + Acetyl-CoA <=> CoA + 3-Oxododecanoyl-CoA (R04742, EC 2.3.1.16). Catalysed by acetyl-CoA acyltransferase: fadA, fadI.
(13) Decanoyl-CoA <=> trans-Dec-2-enoyl-CoA. Decanoyl-CoA + FAD <=> trans-Dec-2-enoyl-CoA + FADH2 (R04754, EC 1.3.99.-). Catalysed by acyl-CoA dehydrogenase: yafH.
(14) trans-Dec-2-enoyl-CoA <=> (S)-Hydroxydecanoyl-CoA. (S)-Hydroxydecanoyl-CoA <=> trans-Dec-2-enoyl-CoA + H2O (R04744, EC 4.2.1.17). Catalysed by 3-hydroxyacyl-CoA dehydrogenase / enoyl-CoA hydratase / 3-hydroxybutyryl-CoA epimerase: fadJ; 3-hydroxyacyl-CoA dehydrogenase / enoyl-CoA hydratase / 3-hydroxybutyryl-CoA epimerase / enoyl-CoA isomerase: fadB.
(15) (S)-Hydroxydecanoyl-CoA <=> 3-Oxodecanoyl-CoA. Reaction R04743. No gene is listed for this step.
(16) 3-Oxodecanoyl-CoA <=> Octanoyl-CoA + Acetyl-CoA. Octanoyl-CoA + Acetyl-CoA <=> CoA + 3-Oxodecanoyl-CoA (R03778, EC 2.3.1.16). Catalysed by acetyl-CoA acyltransferase: fadA, fadI.
(17) Octanoyl-CoA <=> trans-Oct-2-enoyl-CoA. Octanoyl-CoA + FAD <=> trans-Oct-2-enoyl-CoA + FADH2 (R03777, EC 1.3.99.-). Catalysed by acyl-CoA dehydrogenase: yafH.
(18) trans-Oct-2-enoyl-CoA <=> (S)-3-Hydroxyoctanoyl-CoA. (S)-3-Hydroxyoctanoyl-CoA <=> trans-Oct-2-enoyl-CoA + H2O (R04746, EC 4.2.1.17). Catalysed by 3-hydroxyacyl-CoA dehydrogenase / enoyl-CoA hydratase / 3-hydroxybutyryl-CoA epimerase: fadJ; 3-hydroxyacyl-CoA dehydrogenase / enoyl-CoA hydratase / 3-hydroxybutyryl-CoA epimerase / enoyl-CoA isomerase: fadB.
(19) (S)-3-Hydroxyoctanoyl-CoA <=> 3-Oxooctanoyl-CoA. (S)-3-Hydroxyoctanoyl-CoA + NAD+ <=> 3-Oxooctanoyl-CoA + NADH + H+ (R04745, EC 1.1.1.35). Catalysed by 3-hydroxyacyl-CoA dehydrogenase / enoyl-CoA hydratase / 3-hydroxybutyryl-CoA epimerase: fadJ; 3-hydroxyacyl-CoA dehydrogenase / enoyl-CoA hydratase / 3-hydroxybutyryl-CoA epimerase / enoyl-CoA isomerase: fadB.
(20) 3-Oxooctanoyl-CoA <=> Hexanoyl-CoA + Acetyl-CoA. Hexanoyl-CoA + Acetyl-CoA <=> CoA + 3-Oxooctanoyl-CoA (R04747, EC 2.3.1.16). Catalysed by acetyl-CoA acyltransferase: fadA, fadI.
(21) Hexanoyl-CoA <=> trans-Hex-2-enoyl-CoA. Hexanoyl-CoA + FAD <=> trans-Hex-2-enoyl-CoA + FADH2 (R04751, EC 1.3.99.-). Catalysed by acyl-CoA dehydrogenase: yafH.
(22) trans-Hex-2-enoyl-CoA <=> (S)-Hydroxyhexanoyl-CoA. (S)-Hydroxyhexanoyl-CoA <=> trans-Hex-2-enoyl-CoA + H2O (R04749, EC 4.2.1.17). Catalysed by 3-hydroxyacyl-CoA dehydrogenase / enoyl-CoA hydratase / 3-hydroxybutyryl-CoA epimerase: fadJ; 3-hydroxyacyl-CoA dehydrogenase / enoyl-CoA hydratase / 3-hydroxybutyryl-CoA epimerase / enoyl-CoA isomerase: fadB.
(23) (S)-Hydroxyhexanoyl-CoA <=> 3-Oxohexanoyl-CoA. (S)-Hydroxyhexanoyl-CoA + NAD+ <=> 3-Oxohexanoyl-CoA + NADH + H+ (R04748, EC 1.1.1.35). Catalysed by 3-hydroxyacyl-CoA dehydrogenase / enoyl-CoA hydratase / 3-hydroxybutyryl-CoA epimerase: fadJ; 3-hydroxyacyl-CoA dehydrogenase / enoyl-CoA hydratase / 3-hydroxybutyryl-CoA epimerase / enoyl-CoA isomerase: fadB.
(24) 3-Oxohexanoyl-CoA <=> Butanoyl-CoA + Acetyl-CoA. Acetyl-CoA + Butanoyl-CoA <=> CoA + 3-Oxohexanoyl-CoA (R01177, EC 2.3.1.16, 2.3.1.9). Catalysed by acetyl-CoA C-acetyltransferase: vraB (EPYR_00844); acetyl-CoA acyltransferase: fadA, fadI.
(25) Butanoyl-CoA <=> Crotonoyl-CoA. Butanoyl-CoA + FAD <=> FADH2 + Crotonoyl-CoA (R01175, EC 1.3.99.-). Catalysed by acyl-CoA dehydrogenase: yafH.
(26) Crotonoyl-CoA <=> (S)-3-Hydroxybutanoyl-CoA. (S)-3-Hydroxybutanoyl-CoA <=> Crotonoyl-CoA + H2O (R03026, EC 4.2.1.17). Catalysed by 3-hydroxyacyl-CoA dehydrogenase / enoyl-CoA hydratase / 3-hydroxybutyryl-CoA epimerase: fadJ; 3-hydroxyacyl-CoA dehydrogenase / enoyl-CoA hydratase / 3-hydroxybutyryl-CoA epimerase / enoyl-CoA isomerase: fadB.
(27) (S)-3-Hydroxybutanoyl-CoA <=> Acetoacetyl-CoA. (S)-3-Hydroxybutanoyl-CoA + NAD+ <=> Acetoacetyl-CoA + NADH + H+ (R01975, EC 1.1.1.35). Catalysed by 3-hydroxyacyl-CoA dehydrogenase / enoyl-CoA hydratase / 3-hydroxybutyryl-CoA epimerase: fadJ; 3-hydroxyacyl-CoA dehydrogenase / enoyl-CoA hydratase / 3-hydroxybutyryl-CoA epimerase / enoyl-CoA isomerase: fadB.
(28) Acetoacetyl-CoA <=> Acetyl-CoA. 2 Acetyl-CoA <=> CoA + Acetoacetyl-CoA (R00238, EC 2.3.1.16, 2.3.1.9). Catalysed by acetyl-CoA C-acetyltransferase: vraB; acetyl-CoA acyltransferase: fadA, fadI.

Tetrahydrofolate biosynthesis, GTP => THF (module M00126, complete in this genome)
(1) GTP <=> Formamidopyrimidine nucleoside triphosphate. GTP + H2O <=> Formamidopyrimidine nucleoside triphosphate (R00428, EC 3.5.4.16). Catalysed by GTP cyclohydrolase IA: folE (EPYR_01437).
(2) Formamidopyrimidine nucleoside triphosphate <=> 2,5-Diaminopyrimidine nucleoside triphosphate. Formamidopyrimidine nucleoside triphosphate + H2O <=> 2,5-Diaminopyrimidine nucleoside triphosphate + Formate (R05046, EC 3.5.4.16). Catalysed by GTP cyclohydrolase IA: folE.
(3) 2,5-Diaminopyrimidine nucleoside triphosphate <=> 2,5-Diamino-6-(5'-triphosphoryl-3',4'-trihydroxy-2'-oxopentyl)-amino-4-oxopyrimidine (R05048, EC 3.5.4.16). Catalysed by GTP cyclohydrolase IA: folE.
(4) 2,5-Diamino-6-(5'-triphosphoryl-3',4'-trihydroxy-2'-oxopentyl)-amino-4-oxopyrimidine <=> 7,8-Dihydroneopterin 3'-triphosphate. 7,8-Dihydroneopterin 3'-triphosphate + H2O <=> 2,5-Diamino-6-(5'-triphosphoryl-3',4'-trihydroxy-2'-oxopentyl)-amino-4-oxopyrimidine (R04639, EC 3.5.4.16). Catalysed by GTP cyclohydrolase IA: folE.
(5) 7,8-Dihydroneopterin 3'-triphosphate <=> Dihydroneopterin phosphate. 7,8-Dihydroneopterin 3'-triphosphate + H2O <=> Dihydroneopterin phosphate + Diphosphate (R04638, EC 3.6.1.67). Catalysed by dihydroneopterin triphosphate diphosphatase: ntpA (EPYR_01682).
(6) Dihydroneopterin phosphate <=> 7,8-Dihydroneopterin. Reaction R04621. No gene is listed for this step.
- Alternative to steps 5-6: 7,8-Dihydroneopterin 3'-triphosphate <=> 7,8-Dihydroneopterin. 7,8-Dihydroneopterin 3'-triphosphate + 3 H2O <=> 7,8-Dihydroneopterin + 3 Orthophosphate (R04620, EC 3.1.3.1). Catalysed by alkaline phosphatase: phoA (EPYR_01627).
(7) 7,8-Dihydroneopterin <=> 6-(Hydroxymethyl)-7,8-dihydropterin. 7,8-Dihydroneopterin <=> Glycolaldehyde + 6-(Hydroxymethyl)-7,8-dihydropterin (R03504, EC 4.1.2.25). Catalysed by 7,8-dihydroneopterin aldolase/epimerase/oxygenase: folB (EPYR_00442).
(8) 6-(Hydroxymethyl)-7,8-dihydropterin <=> 6-Hydroxymethyl-7,8-dihydropterin diphosphate. ATP + 6-(Hydroxymethyl)-7,8-dihydropterin <=> AMP + 6-Hydroxymethyl-7,8-dihydropterin diphosphate (R03503, EC 2.7.6.3). Catalysed by 2-amino-4-hydroxy-6-hydroxymethyldihydropteridine diphosphokinase: folK (EPYR_00891).
(9) From the product of step 7: 6-(Hydroxymethyl)-7,8-dihydropterin <=> Dihydropteroate. 6-(Hydroxymethyl)-7,8-dihydropterin + 4-Aminobenzoate <=> Dihydropteroate + H2O (R03066, EC 2.5.1.15). Catalysed by dihydropteroate synthase: folP (EPYR_00369).
(10) From the product of step 8: 6-Hydroxymethyl-7,8-dihydropterin diphosphate <=> Dihydropteroate. 6-Hydroxymethyl-7,8-dihydropterin diphosphate + 4-Aminobenzoate <=> Diphosphate + Dihydropteroate (R03067, EC 2.5.1.15). Catalysed by dihydropteroate synthase: folP.
(11) Dihydropteroate <=> Dihydrofolate. ATP + Dihydropteroate + L-Glutamate <=> ADP + Orthophosphate + Dihydrofolate (R02237, EC 6.3.2.12, 6.3.2.17). Catalysed by dihydrofolate synthase / folylpolyglutamate synthase: folC (EPYR_01308).
(12) Dihydrofolate <=> Tetrahydrofolate. Tetrahydrofolate + NAD+ <=> Dihydrofolate + NADH + H+ (R00936, EC 1.5.1.3). Catalysed by dihydrofolate reductase: folA (EPYR_00751). Alternatively: Tetrahydrofolate + NADP+ <=> Dihydrofolate + NADPH + H+ (R00939, EC 1.5.1.3). Catalysed by dihydrofolate reductase: folA.

Citrate cycle (TCA cycle, Krebs cycle) (module M00009, complete in this genome)
(1) Acetyl-CoA + Oxaloacetate <=> Citrate. Citrate + CoA <=> Acetyl-CoA + H2O + Oxaloacetate (R00351, EC 2.3.3.1). Catalysed by citrate synthase: gltA (EPYR_02645).
(2) Citrate <=> Isocitrate. Citrate <=> cis-Aconitate + H2O (R01325, EC 4.2.1.3). Catalysed by aconitate hydratase: acnA (EPYR_01812); aconitate hydratase 2 / 2-methylisocitrate dehydratase: acnB (EPYR_00862). Then: Isocitrate <=> cis-Aconitate + H2O (R01900, EC 4.2.1.3). Catalysed by aconitate hydratase: acnA; aconitate hydratase 2 / 2-methylisocitrate dehydratase: acnB. Alternatively: Citrate <=> Isocitrate (R01324, EC 4.2.1.3). Catalysed by aconitate hydratase: acnA; aconitate hydratase 2 / 2-methylisocitrate dehydratase: acnB.
(3) Isocitrate <=> 2-Oxoglutarate. Isocitrate + NADP+ <=> Oxalosuccinate + NADPH + H+ (R01899, EC 1.1.1.42). Catalysed by isocitrate dehydrogenase: icdA (EPYR_02245). Then: Oxalosuccinate <=> 2-Oxoglutarate + CO2 (R00268, EC 1.1.1.42). Catalysed by isocitrate dehydrogenase: icdA. Alternatively: Isocitrate + NADP+ <=> 2-Oxoglutarate + CO2 + NADPH + H+ (R00267, EC 1.1.1.42). Catalysed by isocitrate dehydrogenase: icdA.
(4) 2-Oxoglutarate + Enzyme N6-(lipoyl)lysine => [Dihydrolipoyllysine-residue succinyltransferase] S-succinyldihydrolipoyllysine. 2-Oxoglutarate + Thiamin diphosphate <=> 3-Carboxy-1-hydroxypropyl-ThPP + CO2 (R00621, EC 1.2.4.2). Catalysed by 2-oxoglutarate dehydrogenase E1 component: sucA (EPYR_02640). Then: 3-Carboxy-1-hydroxypropyl-ThPP + Enzyme N6-(lipoyl)lysine <=> [Dihydrolipoyllysine-residue succinyltransferase] S-succinyldihydrolipoyllysine + Thiamin diphosphate (R03316, EC 1.2.4.2). Catalysed by 2-oxoglutarate dehydrogenase E1 component: sucA. Alternatively: 2-Oxoglutarate + Enzyme N6-(lipoyl)lysine <=> [Dihydrolipoyllysine-residue succinyltransferase] S-succinyldihydrolipoyllysine + CO2 (R01700, EC 1.2.4.2). Catalysed by 2-oxoglutarate dehydrogenase E1 component: sucA.
(5) [Dihydrolipoyllysine-residue succinyltransferase] S-succinyldihydrolipoyllysine => Succinyl-CoA + Enzyme N6-(dihydrolipoyl)lysine. Succinyl-CoA + Enzyme N6-(dihydrolipoyl)lysine <=> CoA + [Dihydrolipoyllysine-residue succinyltransferase] S-succinyldihydrolipoyllysine (R02570, EC 2.3.1.61). Catalysed by 2-oxoglutarate dehydrogenase E2 component (dihydrolipoamide succinyltransferase): sucB (EPYR_02639).
(6) Enzyme N6-(dihydrolipoyl)lysine <=> Enzyme N6-(lipoyl)lysine. Enzyme N6-(dihydrolipoyl)lysine + NAD+ <=> Enzyme N6-(lipoyl)lysine + NADH + H+ (R07618, EC 1.8.1.4). Catalysed by dihydrolipoyl dehydrogenase: lpdA (EPYR_00836).
(7) Succinyl-CoA <=> Succinate. ATP + Succinate + CoA <=> ADP + Orthophosphate + Succinyl-CoA (R00405, EC 6.2.1.5). Catalysed by succinyl-CoA synthetase alpha subunit: sucD (EPYR_02637); succinyl-CoA synthetase beta subunit: sucC (EPYR_02638).
(8) Succinate <=> Fumarate. Quinone + Succinate <=> Hydroquinone + Fumarate (R02164, EC 1.3.5.1). Catalysed by succinate dehydrogenase flavoprotein subunit: sdhA (EPYR_02642); succinate dehydrogenase iron-sulfur subunit: sdhB (EPYR_02641); succinate dehydrogenase cytochrome b subunit: sdhC (EPYR_02644); succinate dehydrogenase membrane anchor subunit: sdhD (EPYR_02643).
(9) Fumarate <=> (S)-Malate. (S)-Malate <=> Fumarate + H2O (R01082, EC 4.2.1.2). Catalysed by fumarate hydratase, class I: fumB (EPYR_02172); fumarate hydratase, class II: fumC (EPYR_01999).
(10) (S)-Malate <=> Oxaloacetate. (S)-Malate + NAD+ <=> Oxaloacetate + NADH + H+ (R00342, EC 1.1.1.37). Catalysed by malate dehydrogenase: mdh (EPYR_00318). Alternatively: (S)-Malate + Quinone <=> Oxaloacetate + Hydroquinone (R00361, EC 1.1.5.4). Catalysed by malate dehydrogenase (quinone): mqo (EPYR_00129), mqo2 (EPYR_01949).

De novo purine biosynthesis, PRPP + glutamine => IMP (module M00048, complete in this genome)
(1) 5-Phospho-alpha-D-ribose 1-diphosphate + L-Glutamine <=> 5-Phosphoribosylamine. 5-Phosphoribosylamine + Diphosphate + L-Glutamate <=> L-Glutamine + 5-Phospho-alpha-D-ribose 1-diphosphate + H2O (R01072, EC 2.4.2.14). Catalysed by amidophosphoribosyltransferase: purF (EPYR_01311).
(2) 5-Phosphoribosylamine <=> 5'-Phosphoribosylglycinamide. ATP + 5-Phosphoribosylamine + Glycine <=> ADP + Orthophosphate + 5'-Phosphoribosylglycinamide (R04144, EC 6.3.4.13). Catalysed by phosphoribosylamine---glycine ligase: purD (EPYR_00280).
(3) 5'-Phosphoribosylglycinamide <=> 5'-Phosphoribosyl-N-formylglycinamide. 10-Formyltetrahydrofolate + 5'-Phosphoribosylglycinamide <=> Tetrahydrofolate + 5'-Phosphoribosyl-N-formylglycinamide (R04325, EC 2.1.2.2). Catalysed by phosphoribosylglycinamide formyltransferase 1: purN (EPYR_01152). Alternatively: Formate + ATP + 5'-Phosphoribosylglycinamide <=> ADP + Orthophosphate + 5'-Phosphoribosyl-N-formylglycinamide (R06974, EC 6.3.1.21). Catalysed by phosphoribosylglycinamide formyltransferase 2: purT (EPYR_01697).
(4) 5'-Phosphoribosyl-N-formylglycinamide <=> 2-(Formamido)-N1-(5'-phosphoribosyl)acetamidine. ATP + 5'-Phosphoribosyl-N-formylglycinamide + L-Glutamine + H2O <=> ADP + Orthophosphate + 2-(Formamido)-N1-(5'-phosphoribosyl)acetamidine + L-Glutamate (R04463, EC 6.3.5.3). Catalysed by phosphoribosylformylglycinamidine synthase: purL (EPYR_01077).
(5) 2-(Formamido)-N1-(5'-phosphoribosyl)acetamidine <=> Aminoimidazole ribotide. ATP + 2-(Formamido)-N1-(5'-phosphoribosyl)acetamidine <=> ADP + Orthophosphate + Aminoimidazole ribotide (R04208, EC 6.3.3.1). Catalysed by phosphoribosylformylglycinamidine cyclo-ligase: purM (EPYR_01153).
(6) Aminoimidazole ribotide <=> 5-Carboxyamino-1-(5-phospho-D-ribosyl)imidazole. ATP + Aminoimidazole ribotide + HCO3- <=> ADP + Orthophosphate + 5-Carboxyamino-1-(5-phospho-D-ribosyl)imidazole (R07404, EC 6.3.4.18). Catalysed by 5-(carboxyamino)imidazole ribonucleotide synthase: purK (EPYR_02773).
(7) 5-Carboxyamino-1-(5-phospho-D-ribosyl)imidazole <=> 1-(5-Phospho-D-ribosyl)-5-amino-4-imidazolecarboxylate (R07405, EC 5.4.99.18). Catalysed by 5-(carboxyamino)imidazole ribonucleotide mutase: purE (EPYR_02772).
(8) 1-(5-Phospho-D-ribosyl)-5-amino-4-imidazolecarboxylate <=> 1-(5'-Phosphoribosyl)-5-amino-4-(N-succinocarboxamide)-imidazole. ATP + 1-(5-Phospho-D-ribosyl)-5-amino-4-imidazolecarboxylate + L-Aspartate <=> ADP + Orthophosphate + 1-(5'-Phosphoribosyl)-5-amino-4-(N-succinocarboxamide)-imidazole (R04591, EC 6.3.2.6). Catalysed by phosphoribosylaminoimidazole-succinocarboxamide synthase: purC (EPYR_01166).
(9) 1-(5'-Phosphoribosyl)-5-amino-4-(N-succinocarboxamide)-imidazole <=> 1-(5'-Phosphoribosyl)-5-amino-4-imidazolecarboxamide. 1-(5'-Phosphoribosyl)-5-amino-4-(N-succinocarboxamide)-imidazole <=> Fumarate + 1-(5'-Phosphoribosyl)-5-amino-4-imidazolecarboxamide (R04559, EC 4.3.2.2). Catalysed by adenylosuccinate lyase: purB (EPYR_02250).
(10) 1-(5'-Phosphoribosyl)-5-amino-4-imidazolecarboxamide <=> 1-(5'-Phosphoribosyl)-5-formamido-4-imidazolecarboxamide. 10-Formyltetrahydrofolate + 1-(5'-Phosphoribosyl)-5-amino-4-imidazolecarboxamide <=> Tetrahydrofolate + 1-(5'-Phosphoribosyl)-5-formamido-4-imidazolecarboxamide (R04560, EC 2.1.2.3). Catalysed by phosphoribosylaminoimidazolecarboxamide formyltransferase / IMP cyclohydrolase: purH (EPYR_00281).
(11) 1-(5'-Phosphoribosyl)-5-formamido-4-imidazolecarboxamide <=> IMP. IMP + H2O <=> 1-(5'-Phosphoribosyl)-5-formamido-4-imidazolecarboxamide (R01127, EC 3.5.4.10). Catalysed by phosphoribosylaminoimidazolecarboxamide formyltransferase / IMP cyclohydrolase: purH.

Pentose phosphate pathway (Pentose phosphate cycle) (module M00004, complete in this genome)
(1) beta-D-Glucose 6-phosphate <=> D-Glucono-1,5-lactone 6-phosphate. beta-D-Glucose 6-phosphate + NADP+ <=> D-Glucono-1,5-lactone 6-phosphate + NADPH + H+ (R02736, EC 1.1.1.363, 1.1.1.49). Catalysed by glucose-6-phosphate 1-dehydrogenase: zwf (EPYR_01695). Alternatively: beta-D-Glucose 6-phosphate + NAD+ <=> D-Glucono-1,5-lactone 6-phosphate + NADH + H+ (R10907, EC 1.1.1.363). Catalysed by glucose-6-phosphate 1-dehydrogenase: zwf.
(2) D-Glucono-1,5-lactone 6-phosphate <=> 6-Phospho-D-gluconate. D-Glucono-1,5-lactone 6-phosphate + H2O <=> 6-Phospho-D-gluconate (R02035, EC 3.1.1.31). Catalysed by 6-phosphogluconolactonase: ybhE (EPYR_02601).
(3) 6-Phospho-D-gluconate <=> D-Ribulose 5-phosphate. 6-Phospho-D-gluconate + NADP+ <=> D-Ribulose 5-phosphate + CO2 + NADPH + H+ (R01528, EC 1.1.1.44). Catalysed by 6-phosphogluconate dehydrogenase: gnd (EPYR_01503). Alternatively: 6-Phospho-D-gluconate + NAD+ <=> D-Ribulose 5-phosphate + CO2 + NADH + H+ (R10221, EC 1.1.1.343). Catalysed by 6-phosphogluconate dehydrogenase: gnd.
(4) D-Ribulose 5-phosphate <=> D-Xylulose 5-phosphate (R01529, EC 5.1.3.1). Catalysed by ribulose-phosphate 3-epimerase: rpe (EPYR_03670).
(5) From the product of step 3: D-Ribulose 5-phosphate <=> D-Ribose 5-phosphate. D-Ribose 5-phosphate <=> D-Ribulose 5-phosphate (R01056, EC 5.3.1.6). Catalysed by ribose 5-phosphate isomerase A: rpiA (EPYR_03192).
